One subsystem of Path2Models BMID000000142153, a genome-scale metabolic model of Felis catus: 7 reactions and 12 genes.
The model assigns no subsystems; reactions are grouped by the KEGG pathway of their KEGG reaction, so a group may be only a fragment of its pathway. Arrows are two-way because the pipeline did not curate directions.

1. Hydroquinone:oxygen oxidoreductase, EC 1.14.18.1
   2 H2O + 2 1,4-benzoquinone <-> 2 hydroquinone + dioxygen  (intracellular)
   Genes: TYR

2. FAD nucleotidohydrolase, EC 3.6.1.18, 3.6.1.9
   H2O + FAD <-> 2 H(+) + AMP + flavin mononucleotide  (intracellular)
   Genes: ENPP3 or ENPP1

3. ATP:FMN adenylyltransferase, EC 2.7.7.2
   H(+) + ATP + flavin mononucleotide <-> diphosphate(3-) + FAD  (intracellular)
   Genes: FLAD1

4. riboflavin-5-phosphate phosphohydrolase (acid optimum), EC 3.1.3.-, 3.1.3.2
   H2O + flavin mononucleotide <-> riboflavin + phosphate  (intracellular)
   Genes: ACP4 or ACP3 or ACP1 or ACP2 or ACP6 or ACP5

5. ATP:riboflavin 5'-phosphotransferase, EC 2.7.1.26
   H(+) + flavin mononucleotide + ADP <-> riboflavin + ATP  (intracellular)
   Genes: RFK

6. CTP:riboflavin 5'-phosphotransferase, EC 2.7.1.161
   H(+) + CDP + flavin mononucleotide <-> riboflavin + CTP(3-)  (intracellular)
   Genes: RFK

7. FADH2:NADP+ oxidoreductase, EC 1.5.1.30, 1.5.1.45
   2 H(+) + NADPH + FAD <-> H(+) + FADH2 + NADP(+)  (intracellular)
   Genes: BLVRB

Genes: TYR, ENPP3, ENPP1, FLAD1, ACP4, ACP3, ACP1, ACP2, ACP6, ACP5, RFK, BLVRB

Subsystem: Riboflavin metabolism